One subsystem of Lactobacillus gasseri 2016 (Tjmoutinho/Lactobacillus), a genome-scale metabolic model of Lactobacillus gasseri 2016: 6 reactions and 7 genes.
The model file names no subsystems; reactions are grouped by the subsystem or pathway that their identifiers have in BiGG, VMH, KEGG or MetaCyc, so a group may be only a fragment of its pathway.

1. ATP:6-deoxy-L-galactose 1-phosphotransferase, EC 2.7.1.52
   ATP + L-Fucose ⇌ ADP + H+ + L-Fucose 1-phosphate  (cytosol)
   Genes: 1346615_._3_._peg_._1263

2. ATP:D-fructose 1-phosphotransferase, EC 2.7.1.3
   ATP + D-Fructose ⇌ ADP + H+ + D-fructose-1-phosphate  (cytosol)
   Genes: 1346615_._3_._peg_._1208

3. ATP:D-fructose-1-phosphate 6-phosphotransferase, EC 2.7.1.56
   ATP + D-fructose-1-phosphate ⇌ ADP + H+ + D-fructose-1,6-bisphosphate  (cytosol)
   Genes: (1346615_._3_._peg_._1263 and 1346615_._3_._peg_._1708) or 1346615_._3_._peg_._643

4. D-Fructose 1-phosphate D-glyceraldehyde-3-phosphate-lyase, EC 4.1.2.13
   D-fructose-1-phosphate ⇌ Glycerone-phosphate + D-Glyceraldehyde  (cytosol)
   Genes: 1346615_._3_._peg_._1092

5. L-Rhamnulose-1-phosphate lactaldehyde-lyase, EC 4.1.2.19
   L-Rhamnulose 1-phosphate ⇌ Glycerone-phosphate + L-Lactaldehyde  (cytosol)
   Genes: 1346615_._3_._peg_._1190

6. ATP:D-glyceraldehyde 3-phosphotransferase, EC 2.7.1.28
   ATP + D-Glyceraldehyde ⇌ ADP + H+ + Glyceraldehyde3-phosphate  (cytosol)
   Genes: 1346615_._3_._peg_._975

Subsystem: Fructose and mannose metabolism